G cgb00280 in Corynebacterium glutamicum ATCC 13032
Subsystem of cglutamicum_growth_product_cost (HamedRst/GEM-engine), a genome-scale metabolic model of Corynebacterium glutamicum ATCC 13032. It holds 32 reactions and 27 genes.

reaction | equation | compartment | EC | gene rule | PMID
3-oxoadipyl-CoA thiolase | 3-Oxoadipyl-CoA + Coenzyme A => Succinyl-CoA + Acetyl-CoA | cytosol | 2.3.1.174, 2.3.1.16 | lcl_NC_006958_1_prot_WP_003859251_1_2275 | -
Acetyl-CoA C-acetyltransferase | 2 Acetyl-CoA <=> Coenzyme A + Acetoacetyl-CoA | cytosol | 2.3.1.9 | lcl_NC_006958_1_prot_WP_003859251_1_2275 | -
Acetyl-CoA C-acyltransferase (butanoyl-CoA) (r) | Butanoyl-CoA + Acetyl-CoA <=> Coenzyme A + 3-Oxohexanoyl-CoA | cytosol | 2.3.1.16, 2.3.1.9 | lcl_NC_006958_1_prot_WP_003859251_1_2275 | -
Acetyl-CoA carboxylase | ATP + Bicarbonate + Acetyl-CoA => Phosphate + Malonyl-CoA + H+ + ADP | cytosol | 6.4.1.2 | lcl_NC_006958_1_prot_WP_003863615_1_684 or (lcl_NC_006958_1_prot_WP_003863615_1_684 and lcl_NC_006958_1_prot_WP_011013915_1_808) | -
Methylmalonyl-CoA mutase | Succinyl-CoA => (R)-Methylmalonyl-CoA | cytosol | 5.4.99.2 | lcl_NC_006958_1_prot_WP_011014427_1_1488 and lcl_NC_006958_1_prot_WP_011014428_1_1489 | -
Methylmalonyl-CoA epimerase | (R)-Methylmalonyl-CoA <=> (S)-Methylmalonyl-CoA | cytosol | 5.1.99.1 | lcl_NC_006958_1_prot_WP_011014207_1_1181 | -
3-oxoacid CoA-transferase (Succinyl-CoA: acetoacetate) | Succinyl-CoA + Acetoacetate => Acetoacetyl-CoA + Succinate | cytosol | 2.8.3.5 | lcl_NC_006958_1_prot_WP_003859257_1_2272 or (lcl_NC_006958_1_prot_WP_003859254_1_2273 and lcl_NC_006958_1_prot_WP_003859257_1_2272) | -
Aminobutyraldehyde dehydrogenase | 4-Aminobutanal + H2O + Nicotinamide adenine dinucleotide => 4-Aminobutanoate + Nicotinamide adenine dinucleotide - reduced + 2 H+ | cytosol | 1.2.1.3, 1.2.1.-, 1.2.1.19 | lcl_NC_006958_1_prot_WP_011013661_1_441 or lcl_NC_006958_1_prot_WP_011013720_1_527 or lcl_NC_006958_1_prot_WP_011015295_1_2545 | -
4-aminobutyrate transaminase | 2-Oxoglutarate + 4-Aminobutanoate => L-Glutamate + Succinic semialdehyde | cytosol | 2.6.1.19 | lcl_NC_006958_1_prot_WP_011013682_1_467 or lcl_NC_006958_1_prot_WP_011015122_1_2318 | -
Isoleucine transaminase | 2-Oxoglutarate + L-Isoleucine <=> L-Glutamate + (S)-3-Methyl-2-oxopentanoate | cytosol | 2.6.1.42 | lcl_NC_006958_1_prot_WP_011014956_1_2095 | -
Leucine transaminase | L-Leucine + 2-Oxoglutarate <=> L-Glutamate + 4-Methyl-2-oxopentanoate | cytosol | 2.6.1.42, 2.6.1.67, 2.6.1.6 | lcl_NC_006958_1_prot_WP_011014956_1_2095 | -
Valine transaminase | 2-Oxoglutarate + L-Valine <=> L-Glutamate + 3-Methyl-2-oxobutanoate | cytosol | 2.6.1.42, 2.6.1.6 | lcl_NC_006958_1_prot_WP_011014956_1_2095 | -
Succinate-semialdehyde dehydrogenase (NADP) | H2O + Nicotinamide adenine dinucleotide phosphate + Succinic semialdehyde => Succinate + 2 H+ + Nicotinamide adenine dinucleotide phosphate - reduced | cytosol | 1.2.1.79, 1.2.1.16 | lcl_NC_006958_1_prot_WP_011013348_1_51 or lcl_NC_006958_1_prot_WP_011013720_1_527 or lcl_NC_006958_1_prot_WP_011015326_1_2588 | -
Aldehyde dehydrogenase  formaldehyde  NAD | Nicotinamide adenine dinucleotide + H2O + Formaldehyde => Nicotinamide adenine dinucleotide - reduced + 2 H+ + Formate | cytosol | 1.2.1.46 | lcl_NC_006958_1_prot_WP_003863269_1_315 or lcl_NC_006958_1_prot_WP_011013571_1_326 or lcl_NC_006958_1_prot_WP_011013720_1_527 or lcl_NC_006958_1_prot_WP_011015295_1_2545 | -
Aldehyde dehydrogenase (acetaldehyde, NAD) | Nicotinamide adenine dinucleotide + H2O + Acetaldehyde => Nicotinamide adenine dinucleotide - reduced + Acetate + 2 H+ | cytosol | 1.2.1.5, 1.2.1.3 | lcl_NC_006958_1_prot_WP_011013720_1_527 or lcl_NC_006958_1_prot_WP_011015295_1_2545 or lcl_NC_006958_1_prot_WP_011015386_1_2669 or lcl_NC_006958_1_prot_WP_011265946_1_2345 | -
Aldehyde dehydrogenase (acetaldehyde, NADP) | H2O + Acetaldehyde + Nicotinamide adenine dinucleotide phosphate => Acetate + Nicotinamide adenine dinucleotide phosphate - reduced + 2 H+ | cytosol | 1.2.1.5, 1.2.1.4, 1.2.1.- | lcl_NC_006958_1_prot_WP_011013720_1_527 or lcl_NC_006958_1_prot_WP_011015386_1_2669 | -
Aldehyde dehydrogenase  propanal  NAD | H2O + Nicotinamide adenine dinucleotide + Propanal => Nicotinamide adenine dinucleotide - reduced + Propionate (n-C3:0) + 2 H+ | cytosol | - | lcl_NC_006958_1_prot_WP_011013720_1_527 or lcl_NC_006958_1_prot_WP_011015295_1_2545 | -
Aldehyde dehydrogenase  aminoacetaldehyde  NAD | Aminoacetaldehyde + Nicotinamide adenine dinucleotide + H2O => Nicotinamide adenine dinucleotide - reduced + H+ + Glycine | cytosol | - | lcl_NC_006958_1_prot_WP_011013720_1_527 or lcl_NC_006958_1_prot_WP_011015295_1_2545 | -
Aldehyde dehydrogenase (butanal, NAD) | H2O + Nicotinamide adenine dinucleotide + Butanal => Nicotinamide adenine dinucleotide - reduced + 2 H+ + Butyrate (n-C4:0) | cytosol | - | lcl_NC_006958_1_prot_WP_011013720_1_527 or lcl_NC_006958_1_prot_WP_011015295_1_2545 | -
Aldehyde dehydrogenase  hexanal  NAD | Nicotinamide adenine dinucleotide + H2O + Hexanal => Nicotinamide adenine dinucleotide - reduced + 2 H+ + Hexanoate (n-C6:0) | cytosol | 1.2.1.5, 1.2.1.36, 1.2.1.3, 1.2.1.48 | lcl_NC_006958_1_prot_WP_011013720_1_527 or lcl_NC_006958_1_prot_WP_011015295_1_2545 | -
Betaine-aldehyde dehydrogenase | Nicotinamide adenine dinucleotide + H2O + Betaine aldehyde => Nicotinamide adenine dinucleotide - reduced + 2 H+ + Glycine betaine | cytosol | 1.2.1.8 | lcl_NC_006958_1_prot_WP_011013720_1_527 | -
Betaine-aldehyde dehydrogenase | H2O + Betaine aldehyde + Nicotinamide adenine dinucleotide phosphate => 2 H+ + Nicotinamide adenine dinucleotide phosphate - reduced + Glycine betaine | cytosol | 1.2.1.8 | lcl_NC_006958_1_prot_WP_011013720_1_527 | -
Glycolaldehyde dehydrogenase | Glycolaldehyde + H2O + Nicotinamide adenine dinucleotide => Nicotinamide adenine dinucleotide - reduced + 2 H+ + Glycolate | cytosol | 1.2.1.21 | lcl_NC_006958_1_prot_WP_011013720_1_527 or lcl_NC_006958_1_prot_WP_011015295_1_2545 | -
Glyoxylate oxidase | Glyoxylate + H2O + Nicotinamide adenine dinucleotide => Nicotinamide adenine dinucleotide - reduced + 2 H+ + Oxalate | cytosol | - | lcl_NC_006958_1_prot_WP_011013720_1_527 or lcl_NC_006958_1_prot_WP_011015295_1_2545 or lcl_NC_006958_1_prot_WP_011015386_1_2669 | -
D-Glyceraldehyde dehydrogenase | D-Glyceraldehyde + Nicotinamide adenine dinucleotide + H2O => (R)-Glycerate + Nicotinamide adenine dinucleotide - reduced + 2 H+ | cytosol | 1.2.1.3 | lcl_NC_006958_1_prot_WP_011013720_1_527 or lcl_NC_006958_1_prot_WP_011015295_1_2545 or lcl_NC_006958_1_prot_WP_011015386_1_2669 | -
Lactaldehyde dehydrogenase | L-Lactaldehyde + Nicotinamide adenine dinucleotide + H2O => Nicotinamide adenine dinucleotide - reduced + 2 H+ + L-Lactate | cytosol | 1.2.1.22 | lcl_NC_006958_1_prot_WP_011013720_1_527 or lcl_NC_006958_1_prot_WP_011015295_1_2545 or lcl_NC_006958_1_prot_WP_011015386_1_2669 | -
Methylmalonate-semialdehyde dehydrogenase (propanol) | Coenzyme A + Nicotinamide adenine dinucleotide + Propanal <=> Nicotinamide adenine dinucleotide - reduced + Propanoyl-CoA + H+ | cytosol | 1.2.1.87 | lcl_NC_006958_1_prot_WP_011013433_1_159 | -
Propionyl-CoA carboxylase | Propanoyl-CoA + ATP + Bicarbonate => H+ + ADP + (S)-Methylmalonyl-CoA + Phosphate | cytosol | 6.4.1.3 | lcl_NC_006958_1_prot_WP_011013826_1_677 | -
Methylmalonate-semialdehyde dehydrogenase (malonic semialdehyde) | Nicotinamide adenine dinucleotide + Malonate semialdehyde + Coenzyme A => Nicotinamide adenine dinucleotide - reduced + CO2 + Acetyl-CoA | cytosol | 1.2.1.27, 1.2.1.-, 1.2.1.18 | lcl_NC_006958_1_prot_WP_011013433_1_159 | -
Pyruvate dehydrogenase | Pyruvate + Nicotinamide adenine dinucleotide + Coenzyme A => Nicotinamide adenine dinucleotide - reduced + Acetyl-CoA + CO2 | cytosol | 1.2.1.51, 1.8.1.4, 1.2.4.1, 1.2.1.-, 2.3.1.12 | lcl_NC_006958_1_prot_WP_042383473_1_2879 or (lcl_NC_006958_1_prot_WP_011014958_1_2098 and lcl_NC_006958_1_prot_WP_011014985_1_2132) or (lcl_NC_006958_1_prot_WP_011013602_1_357 and lcl_NC_006958_1_prot_WP_011014958_1_2098 and lcl_NC_006958_1_prot_WP_011014985_1_2132) | -
Pyruvate dehydrogenase (dihydrolipoamide dehydrogenase) reversible | Nicotinamide adenine dinucleotide + Dihydrolipoamide => Nicotinamide adenine dinucleotide - reduced + Lipoamide + H+ | cytosol | 1.8.1.4, 1.8.1.- | lcl_NC_006958_1_prot_WP_011013602_1_357 or lcl_NC_006958_1_prot_WP_011013815_1_665 | -
Pyruvate dehydrogenase (lipoamide) | Pyruvate + Lipoamide + H+ => CO2 + S-Acetyldihydrolipoamide | cytosol | 1.2.4.1 | lcl_NC_006958_1_prot_WP_011013602_1_357 | -